One subsystem of Path2Models BMID000000140561, a genome-scale metabolic model of Arcobacter nitrofigilis (strain ATCC 33309 / DSM 7299 / LMG 7604 / NCTC 12251 / CI): 30 reactions and 34 genes.
The model assigns no subsystems; reactions are grouped by the KEGG pathway of their KEGG reaction, so a group may be only a fragment of its pathway. Arrows are two-way because the pipeline did not curate directions.

1. D-fructose-1,6-bisphosphate D-glyceraldehyde-3-phosphate-lyase (glycerone-phosphate-forming), EC 4.1.2.13
   D-fructofuranose 1,6-bisphosphate(4-) ⇌ D-glyceraldehyde 3-phosphate + glycerone phosphate  (intracellular)
   Genes: Arnit_0611

2. D-glyceraldehyde-3-phosphate:NAD+ oxidoreductase (phosphorylating), EC 1.2.1.12, 1.2.1.13, 1.2.1.59
   H(+) + NADH(2-) + 3-phosphonato-D-glyceroyl phosphate(4-) ⇌ D-glyceraldehyde 3-phosphate + NAD(+) + phosphate  (intracellular)
   Genes: Arnit_0422

3. D-glyceraldehyde-3-phosphate aldose-ketose-isomerase, EC 5.3.1.1
   glycerone phosphate ⇌ D-glyceraldehyde 3-phosphate  (intracellular)
   Genes: Arnit_0424

4. D-glyceraldehyde-3-phosphate:NADP+ oxidoreductase (phosphorylating), EC 1.2.1.13, 1.2.1.59
   H(+) + 3-phosphonato-D-glyceroyl phosphate(4-) + NADPH ⇌ NADP(+) + D-glyceraldehyde 3-phosphate + phosphate  (intracellular)
   Genes: Arnit_0422

5. Acetaldehyde:NADP+ oxidoreductase, EC 1.2.1.3, 1.2.1.4, 1.2.1.5
   H2O + NADP(+) + acetaldehyde ⇌ 2 H(+) + acetate + NADPH  (intracellular)
   Genes: Arnit_0877 or Arnit_2776

6. Acetaldehyde:NAD+ oxidoreductase, EC 1.17.1.4, 1.2.1.18, 1.2.1.19, 1.2.1.21, 1.2.1.22, 1.2.1.24, 1.2.1.28, 1.2.1.3, 1.2.1.31, 1.2.1.32, 1.2.1.36, 1.2.1.39, 1.2.1.41, 1.2.1.46, 1.2.1.47, 1.2.1.48, 1.2.1.5, 1.2.1.69, 1.2.1.8, 1.5.1.12
   H2O + acetaldehyde + NAD(+) ⇌ 2 H(+) + NADH(2-) + acetate  (intracellular)
   Genes: Arnit_0877 or Arnit_2776

7. (S)-Lactate:NAD+ oxidoreductase, EC 1.1.1.27
   H(+) + NADH(2-) + pyruvate ⇌ (S)-lactate + NAD(+)  (intracellular)
   Genes: Arnit_1568

8. enzyme N6-(dihydrolipoyl)lysine:NAD+ oxidoreductase, EC 1.8.1.4
   H(+) + NADH(2-) + Enzyme N6-(lipoyl)lysine ⇌ dihydrolipoylprotein + NAD(+)  (intracellular)
   Genes: Arnit_1994 or Arnit_2606 or Arnit_2139 or Arnit_2140 or Arnit_2141 or Arnit_2142 or Arnit_2604 or Arnit_2605 or Arnit_0284 or Arnit_0285 or Arnit_0286 or Arnit_0287

9. acetyl-CoA:enzyme N6-(dihydrolipoyl)lysine S-acetyltransferase, EC 2.3.1.12
   dihydrolipoylprotein + acetyl-CoA(4-) ⇌ CoA + [Dihydrolipoyllysine-residue acetyltransferase] S-acetyldihydrolipoyllysine  (intracellular)
   Genes: Arnit_2605 or Arnit_1994 or Arnit_2604 or Arnit_2606 or Arnit_0284 or Arnit_0285 or Arnit_0286 or Arnit_0287

10. R03270, EC 1.2.4.1
   H(+) + [Dihydrolipoyllysine-residue acetyltransferase] S-acetyldihydrolipoyllysine + Thiamine diphosphate ⇌ 2-Hydroxyethyl-ThPP + Enzyme N6-(lipoyl)lysine  (intracellular)
   Genes: Arnit_2604 or Arnit_1994 or Arnit_2605 or Arnit_2606 or Arnit_0284 or Arnit_0285 or Arnit_0286 or Arnit_0287

11. pyruvate:thiamin diphosphate acetaldehydetransferase (decarboxylating), EC 1.2.4.1, 2.2.1.6, 4.1.1.1
   H(+) + H(+) + pyruvate + Thiamine diphosphate ⇌ CO(2) + 2-Hydroxyethyl-ThPP  (intracellular)
   Genes: Arnit_2604 or Arnit_1783 or Arnit_1784 or Arnit_3065 or Arnit_1994 or Arnit_2605 or Arnit_2606 or Arnit_0284 or Arnit_0285 or Arnit_0286 or Arnit_0287

12. ATP:oxaloacetate carboxy-lyase (transphosphorylating;phosphoenolpyruvate-forming), EC 4.1.1.49
   CO(2) + ADP + phosphoenolpyruvate ⇌ ATP + oxaloacetate  (intracellular)
   Genes: Arnit_1711

13. GTP:oxaloacetate carboxy-lyase (adding GTP;phosphoenolpyruvate-forming), EC 4.1.1.32
   H(+) + oxaloacetate + GTP ⇌ CO(2) + GDP(2-) + phosphoenolpyruvate  (intracellular)
   Genes: Arnit_1711

14. pyruvate:ferredoxin 2-oxidoreductase (CoA-acetylating), EC 1.2.7.-, 1.2.7.1
   H(+) + CO(2) + reduced ferredoxin + acetyl-CoA(4-) ⇌ CoA + oxidized ferredoxin + pyruvate  (intracellular)
   Genes: Arnit_0284 or Arnit_0285 or Arnit_0286 or Arnit_0287 or Arnit_1994 or Arnit_2604 or Arnit_2605 or Arnit_2606

15. ATP:pyruvate 2-O-phosphotransferase, EC 2.7.1.40
   pyruvate + ATP ⇌ H(+) + ADP + phosphoenolpyruvate  (intracellular)
   Genes: Arnit_1035 or Arnit_2766 or Arnit_2748

16. 2-phospho-D-glycerate hydro-lyase (phosphoenolpyruvate-forming), EC 4.2.1.11
   H2O + phosphoenolpyruvate ⇌ 2-phospho-D-glycerate  (intracellular)
   Genes: Arnit_2956

17. 2-Phospho-D-glycerate 2,3-phosphomutase, EC 5.4.2.1, 5.4.2.4
   3-phospho-D-glycerate ⇌ 2-phospho-D-glycerate  (intracellular)
   Genes: Arnit_2628

18. ITP:oxaloacetate carboxy-lyase (adding ITP; phosphoenolpyruvate-forming), EC 4.1.1.32, 4.1.1.49
   H(+) + CO(2) + phosphoenolpyruvate + IDP ⇌ ITP(3-) + oxaloacetate  (intracellular)
   Genes: Arnit_1711

19. ethanol:NAD+ oxidoreductase, EC 1.1.1.1, 1.1.1.6, 1.1.1.71, 1.1.1.78
   H(+) + NADH(2-) + acetaldehyde ⇌ ethanol + NAD(+)  (intracellular)
   Genes: Arnit_2785

20. ethanol:cytochrome c oxidoreductase, EC 1.1.2.8
   2 H(+) + 2 ferrocytochrome c + acetaldehyde ⇌ 2 ferricytochrome c + ethanol  (intracellular)
   Genes: Arnit_2785

21. Ethanol:NADP+ oxidoreductase, EC 1.1.1.1, 1.1.1.184, 1.1.1.191, 1.1.1.2, 1.1.1.21, 1.1.1.215, 1.1.1.263, 1.1.1.265, 1.1.1.283, 1.1.1.71, 1.1.1.72, 1.1.1.79, 1.1.1.91
   H(+) + NADPH + acetaldehyde ⇌ ethanol + NADP(+)  (intracellular)
   Genes: Arnit_2785

22. ethanol:cytochrome c oxidoreductase, EC 1.1.2.7
   2 H(+) + 2 a reduced cytochrome cL + acetaldehyde ⇌ ethanol + 2 Cytochrome cL  (intracellular)
   Genes: Arnit_2785

23. D-Fructose-1,6-bisphosphate 1-phosphohydrolase, EC 3.1.3.11
   H2O + D-fructofuranose 1,6-bisphosphate(4-) ⇌ beta-D-fructofuranose 6-phosphate(2-) + phosphate  (intracellular)
   Genes: Arnit_1720

24. alpha-D-Glucose 6-phosphate ketol-isomerase, EC 5.3.1.9
   beta-D-fructofuranose 6-phosphate(2-) ⇌ alpha-D-glucose 6-phosphate(2-)  (intracellular)
   Genes: Arnit_0219 or Arnit_0364

25. alpha-D-Glucose 1-phosphate 1,6-phosphomutase, EC 5.4.2.10, 5.4.2.2, 5.4.2.5, 5.4.2.6, 5.4.2.8
   alpha-D-glucose 6-phosphate(2-) ⇌ alpha-D-glucose 1-phosphate(2-)  (intracellular)
   Genes: Arnit_0104 or Arnit_0218

26. alpha-D-Glucose 6-phosphate ketol-isomerase, EC 5.1.3.15, 5.3.1.9
   alpha-D-glucose 6-phosphate(2-) ⇌ beta-D-glucose 6-phosphate(2-)  (intracellular)
   Genes: Arnit_0219 or Arnit_0364

27. D-glucose-6-phosphate aldose-ketose-isomerase, EC 5.3.1.9
   beta-D-fructofuranose 6-phosphate(2-) ⇌ beta-D-glucose 6-phosphate(2-)  (intracellular)
   Genes: Arnit_0219 or Arnit_0364

28. ATP:D-fructose-6-phosphate 1-phosphotransferase, EC 2.7.1.11
   H(+) + D-fructofuranose 1,6-bisphosphate(4-) + ADP ⇌ ATP + beta-D-fructofuranose 6-phosphate(2-)  (intracellular)
   Genes: Arnit_1720

29. ADP:D-fructose-6-phosphate 1-phosphotransferase, EC 2.7.1.146
   H(+) + AMP + D-fructofuranose 1,6-bisphosphate(4-) ⇌ ADP + beta-D-fructofuranose 6-phosphate(2-)  (intracellular)
   Genes: Arnit_1720

30. ATP:3-phospho-D-glycerate 1-phosphotransferase, EC 2.7.2.3
   3-phosphonato-D-glyceroyl phosphate(4-) + ADP ⇌ 3-phospho-D-glycerate + ATP  (intracellular)
   Genes: Arnit_0423

Genes: Arnit_0611, Arnit_0877, Arnit_2776, Arnit_2604, Arnit_1783, Arnit_1784, Arnit_3065, Arnit_1994, Arnit_2605, Arnit_2606, Arnit_0284, Arnit_0285, Arnit_0286, Arnit_0287, Arnit_1568, Arnit_1035, Arnit_2766, Arnit_2748, Arnit_2956, Arnit_2628, Arnit_0422, Arnit_0424, Arnit_1720, Arnit_0219, Arnit_0364, Arnit_0104, Arnit_0218, Arnit_2139, Arnit_2140, Arnit_2141, Arnit_2142, Arnit_0423, Arnit_1711, Arnit_2785

Subsystem: Glycolysis / Gluconeogenesis